Glycolysis / Gluconeogenesis in Streptococcus salivarius (metagenomic species pangenome msp_0380)
Subsystem of Gut microbiome atlas model msp_0380, a genome-scale metabolic model of Streptococcus salivarius (metagenomic species pangenome msp_0380). It holds 19 reactions.
The model file names no subsystems; reactions are grouped by the subsystem or pathway that their identifiers have in BiGG, VMH, KEGG or MetaCyc, so a group may be only a fragment of its pathway.

1. ATP:oxaloacetate carboxy-lyase (transphosphorylating) (rxn00247), EC 4.1.1.49
   ATP + Oxaloacetate + H+ → ADP + CO2 + Phosphoenolpyruvate  (cytosol)

2. ATP:pyruvate O2-phosphotransferase (rxn00148), EC 2.7.1.40
   ADP + Phosphoenolpyruvate → ATP + Pyruvate  (cytosol)

3. pyruvate:thiamin diphosphate acetaldehydetransferase (rxn00011), EC 1.2.4.1, 2.2.1.6, 4.1.1.1
   Pyruvate + TPP + H+ → CO2 + 2-Hydroxyethyl-ThPP  (cytosol)

4. (S)-Lactate:NAD+ oxidoreductase (rxn00499), EC 1.1.1.27
   NADH + Pyruvate + H+ → NAD + L-Lactate  (cytosol)

5. pyruvate:ferredoxin 2-oxidoreductase (CoA-acetylating) (rxn13974), EC 1.2.7.1
   CoA + Pyruvate + 2 Oxidizedferredoxin → CO2 + Acetyl-CoA + 2 H+ + 2 Reducedferredoxin  (cytosol)

6. acetyl-CoA:enzyme N6-(dihydrolipoyl)lysine S-acetyltransferase (rxn01871), EC 2.3.1.12
   Acetyl-CoA + Dihydrolipoamide ⇌ CoA + S-Acetyldihydrolipoamide  (cytosol)

7. 2-Phospho-D-glycerate hydro-lyase (rxn00459), EC 4.2.1.11
   2-Phospho-D-glycerate ⇌ H2O + Phosphoenolpyruvate  (cytosol)

8. Ethanol:NADP+ oxidoreductase (rxn00536), EC 1.1.1.2, 1.1.1.71
   NADP + Ethanol ⇌ NADPH + H+ + Acetaldehyde  (cytosol)

9. Acetaldehyde:NAD+ oxidoreductase (rxn00506), EC 1.2.1.3, 1.2.1.5
   H2O + NAD + Acetaldehyde → NADH + Acetate + 2 H+  (cytosol)

10. Acetate:CoA ligase (AMP-forming) (rxn00175), EC 6.2.1.1
   ATP + CoA + Acetate + H+ → PPi + AMP + Acetyl-CoA  (cytosol)

11. Ethanol:NAD+ oxidoreductase (rxn00543), EC 1.1.1.1, 1.1.1.71
   NAD + Ethanol ⇌ NADH + H+ + Acetaldehyde  (cytosol)

12. alpha-D-Glucose 1-phosphate 1,6-phosphomutase (rxn00704), EC 5.4.2.2, 5.4.2.5
   Glucose-1-phosphate ⇌ D-glucose-6-phosphate  (cytosol)

13. alpha-D-Glucose 6-phosphate ketol-isomerase (rxn01977), EC 5.1.3.15, 5.3.1.9
   D-glucose-6-phosphate ⇌ beta-D-Glucose 6-phosphate  (cytosol)

14. beta-D-Glucose 6-phosphate ketol-isomerase (rxn02380), EC 5.3.1.9
   beta-D-Glucose 6-phosphate ⇌ D-fructose-6-phosphate  (cytosol)

15. D-Glyceraldehyde-3-phosphate ketol-isomerase (rxn00747), EC 5.3.1.1
   Glyceraldehyde3-phosphate ⇌ Glycerone-phosphate  (cytosol)

16. D-Glyceraldehyde-3-phosphate:NAD+ oxidoreductase(phosphorylating) (rxn00781), EC 1.2.1.12, 1.2.1.13, 1.2.1.59
   NAD + Phosphate + Glyceraldehyde3-phosphate ⇌ NADH + 1,3-Bisphospho-D-glycerate  (cytosol)

17. ATP:3-phospho-D-glycerate 1-phosphotransferase (rxn01100), EC 2.7.2.3
   ADP + 1,3-Bisphospho-D-glycerate → ATP + H+ + 3-Phosphoglycerate  (cytosol)

18. 2-Phospho-D-glycerate 2,3-phosphomutase (rxn01106), EC 5.4.2.1, 5.4.2.4
   2-Phospho-D-glycerate ⇌ 3-Phosphoglycerate  (cytosol)

19. ATP:D-glucose 6-phosphotransferase (rxn01169), EC 2.7.1.1, 2.7.1.2
   ATP + beta-D-Glucose → ADP + beta-D-Glucose 6-phosphate  (cytosol)